Model Exported from COBRA Toolbox (gksuraishkumar/SPUM): Fatty acid and Lipid (part 4 of 7)
Organism: an organism or community that the file does not name
1139 reactions and 797 genes.

- 24 UDP-glucose + Anteisopentadecanoyllipoteichoic acid (n=24), linked, unsubstituted ⇌ 24 UDP + Anteisopentadecanoyllipoteichoic acid (n=24), linked, glucose substituted in the cytoplasm. anteisopentadecanoyl-lipoteichoic acid synthesis (n=24), linked, glucose substituted (EC 2.4.1.187), encoded by COBRAProtein1091 [BMD_5115].
- 24 UDP-N-acetyl-D-glucosamine + Anteisopentadecanoyllipoteichoic acid (n=24), linked, unsubstituted ⇌ 24 UDP + Anteisopentadecanoyllipoteichoic acid (n=24), linked, N-acetyl-D-glucosamine in the cytoplasm. anteisopentadecanoyl-lipoteichoic acid synthesis (n=24), linked, N-acetylglucosamine substituted (EC 2.7.8.0), encoded by COBRAProtein1099 [BMD_5109].
- UDP-glucose + 1,2-Diisohexadecanoyl-sn-glycerol ⇌ UDP + Monoglucosyl-1,2 diisohexadecanoylglycerol in the cytoplasm. isohexadecanoyl-UDP-glucosyltransferase (monoglucosyl) (EC 2.4.1.315), encoded by COBRAProtein500 [BMD_1644].
- UDP-glucose + Monoglucosyl-1,2 diisohexadecanoylglycerol ⇌ UDP + Diglucosyl-1,2 diisohexadecanoylglycerol in the cytoplasm. isohexadecanoyl-UDP-glucosyltransferase (diglucosyl), encoded by COBRAProtein1100 [BMD_1450].
- Diglucosyl-1,2 diisohexadecanoylglycerol + 24 CDP-glycerol ⇌ 24 CMP + Isohexadecanoyllipoteichoic acid (n=24), linked, unsubstituted in the cytoplasm. isohexadecanoyl-lipoteichoic acid synthesis (n=24), linked, unsubstituted (EC 2.7.8.33, 2.7.8.35), encoded by COBRAProtein1101 [BMD_5112].
- 24 UDP-glucose + Isohexadecanoyllipoteichoic acid (n=24), linked, unsubstituted ⇌ 24 UDP + Isohexadecanoyllipoteichoic acid (n=24), linked, glucose substituted in the cytoplasm. isohexadecanoyl-lipoteichoic acid synthesis (n=24), linked, glucose substituted (EC 2.4.1.187), encoded by COBRAProtein1091 [BMD_5115].
- 24 UDP-N-acetyl-D-glucosamine + Isohexadecanoyllipoteichoic acid (n=24), linked, unsubstituted ⇌ 24 UDP + Isohexadecanoyllipoteichoic acid (n=24), linked, N-acetyl-D-glucosamine in the cytoplasm. isohexadecanoyl-lipoteichoic acid synthesis (n=24), linked, N-acetylglucosamine substituted (EC 2.7.8.0), encoded by COBRAProtein1099 [BMD_5109].
- 45 UDP-glucose + Prenol-45n teichoic acid ⇌ 45 UDP + Prenol-45n teichoic acid-glucose substituted in the cytoplasm. Poly(glycerol-phosphate) alpha-glucosyltransferase (EC 2.4.1.52), no gene assigned.
- H2O + Raffinose → D-Galactose + Sucrose in the cytoplasm. alpha-galactosidase (EC 3.2.1.22), encoded by COBRAProtein333 [BMD_2737] or COBRAProtein332 [BMD_0459].
- H+ + NADPH + D-Glyceraldehyde ⇌ NADP+ + Glycerol in the cytoplasm. alcohol dehydrogenase (NADP+) (EC 1.1.1.21), no gene assigned.
- 2 Phosphatidylglycerol dihexadecanoyl ⇌ Glycerol + Palmitoylcardiolipin (B. subtilis) in the cytoplasm. palmitoyl-cardiolipin synthase (EC 2.7.8.0), encoded by COBRAProtein506 [BMD_5173] or COBRAProtein505 [BMD_1477] or COBRAProtein504 [BMD_0720] or COBRAProtein503 [BMD_0484].
- 2 Phosphatidylglycerol ditetradecanoyl ⇌ Glycerol + Myristoylcardiolipin (B. subtilis) in the cytoplasm. myristoyl-cardiolipin synthase (EC 2.7.8.0), encoded by COBRAProtein506 [BMD_5173] or COBRAProtein505 [BMD_1477] or COBRAProtein504 [BMD_0720] or COBRAProtein503 [BMD_0484].
- 2 Phosphatidylglycerol dioctadecanoyl ⇌ Glycerol + Stearoylcardiolipin (B. subtilis) in the cytoplasm. stearoyl-cardiolipin synthase (EC 2.7.8.0), encoded by COBRAProtein506 [BMD_5173] or COBRAProtein505 [BMD_1477] or COBRAProtein504 [BMD_0720] or COBRAProtein503 [BMD_0484].
- 2 Diisoheptadecanoylphosphatidylglycerol ⇌ Glycerol + Isoheptadecanoylcardiolipin (B. subtilis) in the cytoplasm. isoheptadecanoyl-cardiolipin synthase (EC 2.7.8.0), encoded by COBRAProtein506 [BMD_5173] or COBRAProtein505 [BMD_1477] or COBRAProtein504 [BMD_0720] or COBRAProtein503 [BMD_0484].
- 2 Dianteisoheptadecanoylphosphatidylglycerol ⇌ Glycerol + Anteisoheptadecanoylcardiolipin (B. subtilis) in the cytoplasm. anteisoheptadecanoyl-cardiolipin synthase (EC 2.7.8.0), encoded by COBRAProtein506 [BMD_5173] or COBRAProtein505 [BMD_1477] or COBRAProtein504 [BMD_0720] or COBRAProtein503 [BMD_0484].
- 2 Diisopentadecanoylphosphatidylglycerol ⇌ Glycerol + Isopentadecanoylcardiolipin (B. subtilis) in the cytoplasm. isopentadecanoyl-cardiolipin synthase (EC 2.7.8.0), encoded by COBRAProtein506 [BMD_5173] or COBRAProtein505 [BMD_1477] or COBRAProtein504 [BMD_0720] or COBRAProtein503 [BMD_0484].
- 2 Dianteisopentadecanoylphosphatidylglycerol ⇌ Glycerol + Anteisopentadecanoylcardiolipin (B. subtilis) in the cytoplasm. anteisopentadecanoyl-cardiolipin synthase (EC 2.7.8.0), encoded by COBRAProtein506 [BMD_5173] or COBRAProtein505 [BMD_1477] or COBRAProtein504 [BMD_0720] or COBRAProtein503 [BMD_0484].
- thioredoxindithiol + GTP ⇌ H2O + thioredoxindisulfide + dGTP in the cytoplasm. ribonucleoside-triphosphate reductase (EC 1.17.4.2), no gene assigned.
- dGTP + Cytidine → H+ + CMP + dGDP in the cytoplasm. uridine kinase (EC 2.7.1.48), encoded by COBRAProtein705 [BMD_4589].
- ATP + dGMP ⇌ ADP + dGDP in the cytoplasm. guanylate kinase (EC 2.7.4.8), encoded by COBRAProtein679 [BMD_4231].
- ATP + dGDP → ADP + dGTP in the cytoplasm. nucleoside-diphosphate kinase (EC 2.7.4.6), encoded by COBRAProtein677 [BMD_4314].
- dGTP + Uridine → H+ + dGDP + UDP-N-acetylmuramoyl-L-alanyl-D-glutamyl-meso-2,6-diaminopimeloyl-D-alanyl-D-alanine in the cytoplasm. uridine kinase (EC 2.7.1.48), encoded by COBRAProtein705 [BMD_4589].
- H+ + Phosphoenolpyruvate + dGDP → Pyruvate + dGTP in the cytoplasm. pyruvate kinase (EC 2.7.1.40), encoded by COBRAProtein258 [BMD_1526] or COBRAProtein259 [BMD_4760].
- Pyruvate + L-Aspartate4-semialdehyde → H2O + (2S,4S)-4-Hydroxy-2,3,4,5-tetrahydrodipicolinate in the cytoplasm. 4-hydroxy-tetrahydrodipicolinate synthase (EC 4.3.3.7), encoded by COBRAProtein1036 [BMD_1694].
- NADH + H+ + (2S,4S)-4-Hydroxy-2,3,4,5-tetrahydrodipicolinate → NAD+ + H2O + 2,3,4,5-Tetrahydrodipicolinate in the cytoplasm. 2,3,4,5-tetrahydrodipicolinate:NAD+ 4-oxidoreductase (EC 1.17.1.8), encoded by COBRAProtein23 [BMD_1365].
- H+ + NADPH + (2S,4S)-4-Hydroxy-2,3,4,5-tetrahydrodipicolinate → H2O + NADP+ + 2,3,4,5-Tetrahydrodipicolinate in the cytoplasm. 2,3,4,5-tetrahydrodipicolinate:NADP+ 4-oxidoreductase (EC 1.17.1.8), encoded by COBRAProtein23 [BMD_1365].
- Pyruvate + Acetaldehyde ⇌ 4-Hydroxy-2-oxopentanoate in the cytoplasm. 4-hydroxy-2-oxovalerate aldolase (EC 4.1.3.39), encoded by COBRAProtein1040 [BMD_1715] or COBRAProtein1041 [BMD_3572].
- NAD+ + Pyruvate + CoA → NADH + CO2 + Acetyl-CoA in the cytoplasm. pyruvate dehydrogenase, encoded by COBRAProtein1116 [BMD_1221] and COBRAProtein1051 [BMD_1326] and COBRAProtein1052 [BMD_1327] and (COBRAProtein1061 [BMD_1328] or COBRAProtein1062 [BMD_1874]) and COBRAProtein57 [BMD_1329].
- Acetyl-CoA + alpha-D-Glucosamine1-phosphate → H+ + CoA + N-Acetyl-D-glucosamine1-phosphate in the cytoplasm. Acetyl-CoA:D-glucosamine-1-phosphate N-acetyltransferase|glucosamine-1-phosphate N-acetyltransferase|Acetyl-CoA:D-glucosamine-1-phosphate N-acetyltransferase|G1PACT|acetyltransferase|glucosamine-1-phosphateN-acetyltransferase (EC 2.3.1.157), encoded by COBRAProtein351 [BMD_0067].
- UTP + N-Acetyl-D-glucosamine1-phosphate ⇌ Diphosphate + UDP-N-acetyl-D-glucosamine in the cytoplasm. UTP:N-acetyl-alpha-D-glucosamine-1-phosphate uridylyltransferase|UDP-N-acetylglucosamine diphosphorylase|UTP:N-acetyl-alpha-D-glucosamine-1-phosphate uridylyltransferase|UAGDP|UDP-N-acetylglucosamine pyrophosphorylase|UDP-N-acetylglucosaminediphosphorylase|udp-n-acetylglucosamine pyrophosphorylase (EC 2.7.7.23), encoded by COBRAProtein351 [BMD_0067].
- Phosphoenolpyruvate + UDP-N-acetyl-D-glucosamine → Orthophosphate + UDP-N-acetyl-3-(1-carboxyvinyl)-D-glucosamine in the cytoplasm. UDP-N-acetylglucosamine 1-carboxyvinyltransferase (murA) (EC 2.5.1.7), encoded by COBRAProtein355 [BMD_5159] or COBRAProtein354 [BMD_5130].
- H+ + NADPH + UDP-N-acetyl-3-(1-carboxyvinyl)-D-glucosamine → NADP+ + UDP-N-acetylmuramate in the cytoplasm. UDP-N-acetylmuramate dehydrogenase (EC 1.3.1.98), encoded by COBRAProtein356 [BMD_4263].
- NADH + H+ + UDP-N-acetyl-3-(1-carboxyvinyl)-D-glucosamine → NAD+ + UDP-N-acetylmuramate in the cytoplasm. UDP-N-acetylmuramate dehydrogenase (EC 1.3.1.98), encoded by COBRAProtein356 [BMD_4263].
- UDP-N-acetyl-D-glucosamine → UDP-N-acetyl-D-galactosamine in the cytoplasm. uridine 5'-diphospho-N-acetylglucosamine-4-epimerase (EC 5.1.3.7), no gene assigned.
- H2O + UDP-N-acetyl-D-glucosamine ⇌ H+ + UDP + N-Acetyl-D-mannosamine in the cytoplasm. UDP-N-acetyl-D-glucosamine 2-epimerase|UDP-N-acetyl-D-glucosamine 2-epimerase (Hydrolysis) (EC 5.1.3.14), encoded by COBRAProtein352 [BMD_5144].
- H2O + Acetyl-CoA + Acetoacetyl-CoA → H+ + CoA + (S)-3-Hydroxy-3-methylglutaryl-CoA in the cytoplasm. 3-Hydroxy-2-methylpropanoate:NAD+ oxidoreductase|3-hydroxyisobutyrate dehydrogenase|3-hydroxyacyl-CoA dehydrogenase (EC 4.2.1.17), encoded by COBRAProtein110 [BMD_4718].
- (S)-3-Hydroxy-3-methylglutaryl-CoA → Acetyl-CoA + Acetoacetate in the cytoplasm. hydroxymethylglutaryl-CoA lyase (EC 4.1.3.4), encoded by COBRAProtein484 [BMD_4394] or COBRAProtein483 [BMD_0978].
- Acetyl-CoA + Carboxybiotin-carboxyl-carrier protein ⇌ Malonyl-CoA + Holo-[carboxylase] in the cytoplasm. Acetyl-CoA:carbon-dioxide ligase (ADP-forming) (EC 6.4.1.2), encoded by COBRAProtein1109 [BMD_2463] and COBRAProtein464 [BMD_4277] and COBRAProtein465 [BMD_4447] and COBRAProtein467 [BMD_4761] and COBRAProtein468 [BMD_4762].
- ATP + HCO3- + Holo-[carboxylase] ⇌ H+ + ADP + Orthophosphate + Carboxybiotin-carboxyl-carrier protein in the cytoplasm. acetyl-CoA:carbon-dioxide ligase (ADP-forming) (EC 6.3.4.14), encoded by COBRAProtein1109 [BMD_2463] or COBRAProtein464 [BMD_4277] or COBRAProtein1110 [BMD_4477].
- NADH + H+ + Acetoacetate ⇌ NAD+ + (R)-3-Hydroxybutanoate in the cytoplasm. 3-hydroxybutyrate dehydrogenase (bdh) (EC 1.1.1.30), encoded by COBRAProtein486 [BMD_2297] or COBRAProtein485 [BMD_2166].
- H+ [cytoplasm] + (R)-3-Hydroxybutanoate [cytoplasm] ⇌ H+_e [extracellular] + (R)-3-Hydroxybutanoate_e [extracellular]. Tr12, no gene assigned.
- H+_e [extracellular] + Butanoicacid_e [extracellular] ⇌ H+ [cytoplasm] + Butanoicacid [cytoplasm]. butanoate transport in via proton symport, encoded by COBRAProtein857 [BMD_2833].
- ATP + Butanoicacid → ADP + Butanoylphosphate in the cytoplasm. butyrate kinase (EC 2.7.2.7), encoded by COBRAProtein385 [BMD_4427]. Closed in the default model.
- H+_e [extracellular] + D-Glucose_e [extracellular] → H+ [cytoplasm] + D-Glucose [cytoplasm]. glucose:H(+) symporter, encoded by COBRAProtein874 [BMD_1145] or COBRAProtein872 [BMD_0837] or COBRAProtein873 [BMD_1053].
- D-Glucose ⇌ D-Fructose in the cytoplasm. alpha-D-Glucose aldose-ketose-isomerase (EC 5.3.1.5), encoded by COBRAProtein318 [BMD_1858].
- ATP + D-Fructose → H+ + ADP + D-Fructose6-phosphate in the cytoplasm. fructokinase (scrK) (EC 2.7.1.4), encoded by COBRAProtein327 [BMD_2041] or COBRAProtein326 [BMD_1144] or COBRAProtein328 [BMD_2586].
- D-Glucose6-phosphate ⇌ D-Fructose6-phosphate in the cytoplasm. D-glucose-6-phosphate aldose-ketose-isomerase (EC 5.3.1.9), encoded by COBRAProtein242 [BMD_4923].
- beta-D-Glucose6-phosphate ⇌ D-Fructose6-phosphate in the cytoplasm. beta-D-Glucose 6-phosphate ketol-isomerase (EC 5.3.1.9), encoded by COBRAProtein242 [BMD_4923].
- ATP + D-Fructose6-phosphate → H+ + ADP + D-Fructose1,6-bisphosphate in the cytoplasm. 6-phosphofructokinase (EC 2.7.1.11), encoded by COBRAProtein243 [BMD_3977].
- D-Fructose1,6-bisphosphate ⇌ D-Glyceraldehyde3-phosphate + Dihydroxyacetonephosphate in the cytoplasm. fructose-bisphosphate aldolase (EC 4.1.2.13), encoded by COBRAProtein245 [BMD_5161].
- D-Glyceraldehyde3-phosphate ⇌ Dihydroxyacetonephosphate in the cytoplasm. triosephosphate isomerase (TIM) (EC 5.3.1.1), encoded by COBRAProtein250 [BMD_5036].
- D-Fructose1-phosphate ⇌ Dihydroxyacetonephosphate + D-Glyceraldehyde in the cytoplasm. fructose-bisphosphate aldolase (EC 4.1.2.13), encoded by COBRAProtein245 [BMD_5161].
- NAD+ + H2O + D-Glyceraldehyde → NADH + 2 H+ + D-Glycerate in the cytoplasm. aldehyde dehydrogenase (NAD+) (EC 1.2.1.3), encoded by COBRAProtein85 [BMD_3376] or COBRAProtein84 [BMD_2096] or COBRAProtein83 [BMD_1546].
- H+ + L-tartarate ⇌ CO2 + D-Glycerate in the cytoplasm. tartrate decarboxylase (EC 4.1.1.73), encoded by COBRAProtein210 [BMD_1915].
- ATP + D-Glycerate → H+ + ADP + 3-Phospho-D-glycerate in the cytoplasm. glycerate kinase (EC 2.7.1.31), encoded by COBRAProtein381 [BMD_2747].
- NAD+ + 3-Phospho-D-glycerate → NADH + H+ + 3-Phosphonooxypyruvate in the cytoplasm. D-3-phosphoglycerate dehydrogenase (serA) (EC 1.1.1.95), encoded by COBRAProtein44 [BMD_4351] or COBRAProtein43 [BMD_2386].
- ADP + 3-Phospho-D-glyceroylphosphate ⇌ ATP + 3-Phospho-D-glycerate in the cytoplasm. phosphoglycerate kinase (pgk) (EC 2.7.2.3), encoded by COBRAProtein253 [BMD_5037].
- 2-Phospho-D-glycerate ⇌ 3-Phospho-D-glycerate in the cytoplasm. phosphoglycerate mutase (EC 5.4.2.11, 5.4.2.12), no gene assigned.
- NADH + H+ + Hydroxypyruvate ⇌ NAD+ + D-Glycerate in the cytoplasm. glyoxylate reductase (EC 1.1.1.26), encoded by COBRAProtein417 [BMD_4963].
- ATP + D-Glycerate → H+ + ADP + 2-Phospho-D-glycerate in the cytoplasm. glycerate 2-kinase (EC 2.7.1.165), encoded by COBRAProtein381 [BMD_2747].
- 2-Phospho-D-glycerate ⇌ H2O + Phosphoenolpyruvate in the cytoplasm. enolase (eno) (EC 4.2.1.11), encoded by COBRAProtein257 [BMD_5034].
- H+ + ADP + Phosphoenolpyruvate → Pyruvate + ATP in the cytoplasm. pyruvate kinase (pyk) (EC 2.7.1.40), encoded by COBRAProtein259 [BMD_4760] or COBRAProtein258 [BMD_1526].
- H+ + Phosphoenolpyruvate + dADP → Pyruvate + dATP in the cytoplasm. pyruvate kinase (EC 2.7.1.40), encoded by COBRAProtein258 [BMD_1526] or COBRAProtein259 [BMD_4760].
- dATP + Cytidine → H+ + CMP + dADP in the cytoplasm. uridine kinase (EC 2.7.1.48), encoded by COBRAProtein705 [BMD_4589].
- ATP + dAMP ⇌ ADP + dADP in the cytoplasm. adenylate kinase (EC 2.7.4.3), encoded by COBRAProtein525 [BMD_0155].
- ATP + dADP → ADP + dATP in the cytoplasm. nucleoside-diphosphate kinase (EC 2.7.4.6), encoded by COBRAProtein677 [BMD_4314]. Closed in the default model.
- dATP + Uridine → H+ + dADP + UDP-N-acetylmuramoyl-L-alanyl-D-glutamyl-meso-2,6-diaminopimeloyl-D-alanyl-D-alanine in the cytoplasm. uridine kinase (EC 2.7.1.48), encoded by COBRAProtein705 [BMD_4589].
- ATP + thioredoxindithiol ⇌ H2O + thioredoxindisulfide + dATP in the cytoplasm. ribonucleoside-triphosphate reductase (EC 1.17.4.2), no gene assigned.
- Phosphoenolpyruvate [cytoplasm] + D-Glucose_e [extracellular] → Pyruvate [cytoplasm] + D-Glucose6-phosphate [cytoplasm]. PTS system, glucose-specific IIA component (EC 2.7.1.199), encoded by COBRAProtein809 [BMD_1282] or COBRAProtein246 [BMD_4004].
- Phosphoenolpyruvate [cytoplasm] + D-Fructose_e [extracellular] → Pyruvate [cytoplasm] + D-Fructose1-phosphate [cytoplasm]. PTS system, fructose-specific IIC component (EC 2.7.1.202), encoded by COBRAProtein814 [BMD_2088] or COBRAProtein810 [BMD_1570] or COBRAProtein811 [BMD_1571] or COBRAProtein812 [BMD_1572] or COBRAProtein813 [BMD_1573].
- ATP + D-Fructose1-phosphate → H+ + ADP + D-Fructose1,6-bisphosphate in the cytoplasm. 1-phosphofructokinase (EC 2.7.1.56), encoded by COBRAProtein324 [BMD_2087].
- Phosphoenolpyruvate [cytoplasm] + N-Acetyl-D-glucosamine_e [extracellular] → Pyruvate [cytoplasm] + N-Acetyl-D-glucosamine6-phosphate [cytoplasm]. PTS system, N-acetylglucosamine-specific IIC component (EC 2.7.1.193), encoded by COBRAProtein816 [BMD_1161].
- Dihydroxyacetonephosphate → Orthophosphate + Methylglyoxal in the cytoplasm. glycerone-phosphate phosphate-lyase (methylglyoxal-forming) (EC 4.2.3.3), encoded by COBRAProtein371 [BMD_1366].
- NAD+ + sn-Glycerol3-phosphate ⇌ NADH + H+ + Dihydroxyacetonephosphate in the cytoplasm. glycerol-3-phosphate dehydrogenase (EC 1.1.1.94), encoded by COBRAProtein488 [BMD_4324].
- Dihydroxyacetonephosphate + Iminoaspartate → 2 H2O + Orthophosphate + Pyridine-2,3-dicarboxylate in the cytoplasm. quinolinate synthase (EC 2.5.1.72), encoded by COBRAProtein540 [BMD_4636].
- H2O + Dihydroxyacetonephosphate → Orthophosphate + Glycerone in the cytoplasm. alkaline phosphatase D (EC 3.1.3.1), encoded by COBRAProtein587 [BMD_5082] or COBRAProtein528 [BMD_1205] or COBRAProtein529 [BMD_1496].
- NAD+ + Orthophosphate + D-Glyceraldehyde3-phosphate ⇌ NADH + H+ + 3-Phospho-D-glyceroylphosphate in the cytoplasm. glyceraldehyde 3-phosphate dehydrogenase (gapA) (EC 1.2.1.12), encoded by COBRAProtein252 [BMD_5038] or COBRAProtein251 [BMD_4746].
- D-Erythrose4-phosphate + D-Xylulose5-phosphate ⇌ D-Glyceraldehyde3-phosphate + D-Fructose6-phosphate in the cytoplasm. transketolase (tktA, tktB) (EC 2.2.1.1), encoded by COBRAProtein297 [BMD_4073] or COBRAProtein296 [BMD_3267]. PMID 17086410, 13664899, 193830.
- D-Fructose6-phosphate ⇌ D-arabino-3-Hexulose6-phosphate in the cytoplasm. 6-phospho-3-hexuloisomerase (EC 5.3.1.27), encoded by COBRAProtein292 [BMD_0890]. PMID 17086410, 6412681.
- D-arabino-3-Hexulose6-phosphate ⇌ Formaldehyde + D-Ribulose5-phosphate in the cytoplasm. 3-hexulose-6-phosphate synthase (hxlA) (EC 4.1.2.43), encoded by COBRAProtein294 [BMD_1519] or COBRAProtein293 [BMD_0891] or COBRAProtein295 [BMD_2971]. PMID 193830, 17086410.
- NAD+ + H2O + Formaldehyde ⇌ NADH + 2 H+ + Formate in the cytoplasm. aldehyde dehydrogenase (formaldehyde, NAD) formaldehyde dehydrogenase (EC 1.2.98.1), no gene assigned.
- NAD+ + Formate → NADH + CO2 in the cytoplasm. formate dehydrogenase (EC 1.2.1.2), encoded by COBRAProtein382 [BMD_5026].
- D-Ribulose5-phosphate ⇌ D-Xylulose5-phosphate in the cytoplasm. ribulose-phosphate 3-epimerase (EC 5.1.3.1), encoded by COBRAProtein300 [BMD_4220].
- D-Xylulose5-phosphate + D-Ribose5-phosphate ⇌ D-Glyceraldehyde3-phosphate + Sedoheptulose7-phosphate in the cytoplasm. transketolase (tktA, tktB) (EC 2.2.1.1), encoded by COBRAProtein297 [BMD_4073] or COBRAProtein296 [BMD_3267].
- D-Glyceraldehyde3-phosphate + Sedoheptulose7-phosphate ⇌ D-Erythrose4-phosphate + D-Fructose6-phosphate in the cytoplasm. transaldolase (EC 2.2.1.2), encoded by COBRAProtein299 [BMD_5160] or COBRAProtein298 [BMD_1847].
- L-Glutamine + D-Fructose6-phosphate → L-Glutamate + D-Glucosamine6-phosphate in the cytoplasm. glucosamine-fructose-6-phosphate aminotransferase (isomerizing) (glmS) (EC 2.6.1.16), encoded by COBRAProtein358 [BMD_0192].
- D-Glucosamine6-phosphate ⇌ alpha-D-Glucosamine1-phosphate in the cytoplasm. phosphoglycerate mutase (gpm) (EC 5.4.2.10), encoded by COBRAProtein350 [BMD_0191].
- H2O + D-Glucosamine6-phosphate → Ammonia + D-Fructose6-phosphate in the cytoplasm. glucosamine-6-phosphate deaminase (nagB) (EC 3.5.99.6), encoded by COBRAProtein357 [BMD_1159].
- 2-Deoxy-D-ribose5-phosphate ⇌ Acetaldehyde + D-Glyceraldehyde3-phosphate in the cytoplasm. deoxyribose-phosphate aldolase (EC 4.1.2.4), encoded by COBRAProtein306 [BMD_2814].
- NAD+ + H2O + Acetaldehyde → NADH + 2 H+ + Acetate in the cytoplasm. aldehyde dehydrogenase (NAD+) (EC 1.2.1.3), encoded by COBRAProtein85 [BMD_3376] or COBRAProtein84 [BMD_2096] or COBRAProtein83 [BMD_1546].
- L-Glutamine + D-Glyceraldehyde3-phosphate + D-Ribulose5-phosphate → 3 H2O + H+ + L-Glutamate + Orthophosphate + Pyridoxalphosphate in the cytoplasm. pyridoxine biosynthesis protein (EC 4.3.3.6), encoded by COBRAProtein655 [BMD_2328] or COBRAProtein653 [BMD_0015] or COBRAProtein654 [BMD_0016].
- D-Ribose5-phosphate ⇌ D-Ribulose5-phosphate in the cytoplasm. D-Ribose-5-phosphate ketol-isomerase (EC 5.3.1.6), encoded by COBRAProtein301 [BMD_1032] or COBRAProtein302 [BMD_5148].
- D-Ribulose5-phosphate → H+ + Formate + 3,4-Dihydroxy-2-butanone4-phosphate in the cytoplasm. GTP cyclohydrolase II (ribA) (EC 4.1.99.12), encoded by COBRAProtein530 [BMD_1278].
- 4-(1-D-Ribitylamino)-5-amino-2,6-dihydroxypyrimidine + 3,4-Dihydroxy-2-butanone4-phosphate → 2 H2O + H+ + Orthophosphate + 6,7-Dimethyl-8-(D-ribityl)lumazine in the cytoplasm. 6,7-dimethyl-8-ribityllumazine synthase (EC 2.5.1.78), encoded by COBRAProtein533 [BMD_1279].
- 2 H+ + 2 6,7-Dimethyl-8-(D-ribityl)lumazine → 4-(1-D-Ribitylamino)-5-amino-2,6-dihydroxypyrimidine + Riboflavin in the cytoplasm. riboflavin synthase alpha chain (EC 2.5.1.9), encoded by COBRAProtein534 [BMD_1277].
- ATP + Riboflavin → H+ + ADP + FMN in the cytoplasm. riboflavin kinase / FMN adenylyltransferase (EC 2.7.1.26), encoded by COBRAProtein536 [BMD_4134] or COBRAProtein535 [BMD_3586].
- H+ + NADPH + FMN → NADP+ + FMNH2 in the cytoplasm. FMN reductase (EC 1.5.1.38, 1.5.1.39), encoded by COBRAProtein538 [BMD_4700] or COBRAProtein537 [BMD_2995].
- O2 + FMNH2 + Ethylnitronate → H2O + Acetaldehyde + Nitrite + FMN in the cytoplasm. nitronate monooxygenase (EC 1.13.12.16), encoded by COBRAProtein1046 [BMD_0306].
- H+ + ATP + FMN → Diphosphate + FAD in the cytoplasm. riboflavin kinase / FMN adenylyltransferase (EC 2.7.7.2), encoded by COBRAProtein536 [BMD_4134] or COBRAProtein535 [BMD_3586].
- H+_e [extracellular] + Riboflavin_e [extracellular] ⇌ H+ [cytoplasm] + Riboflavin [cytoplasm]. riboflavin transport in/out via proton symport, encoded by COBRAProtein991 [BMD_4350].
- H+ [cytoplasm] + D-Fructose [cytoplasm] ⇌ H+_e [extracellular] + D-Fructose_e [extracellular]. fructose transport, encoded by COBRAProtein814 [BMD_2088] or COBRAProtein1115 [BMD_4215].
- H+_e [extracellular] + D-Gluconicacid [extracellular] → H+ [cytoplasm] + D-Gluconicacid [cytoplasm]. Gluconate permease, encoded by COBRAProtein878 [BMD_1136] or COBRAProtein877 [BMD_0756] or COBRAProtein879 [BMD_1492] or COBRAProtein883 [BMD_2748] or COBRAProtein880 [BMD_1658] or COBRAProtein881 [BMD_2296] or COBRAProtein882 [BMD_2639].
- ATP + D-Gluconicacid → H+ + ADP + 6-Phospho-D-gluconate in the cytoplasm. gluconokinase (EC 2.7.1.12), encoded by COBRAProtein310 [BMD_0754].
- NADP+ + 6-Phospho-D-gluconate → CO2 + NADPH + D-Ribulose5-phosphate in the cytoplasm. 6-phosphogluconate dehydrogenase (gnd) (EC 1.1.1.44, 1.1.1.343), encoded by COBRAProtein291 [BMD_5197] or COBRAProtein290 [BMD_3266] or COBRAProtein289 [BMD_0753]. PMID 17086410, 17649.
- NAD+ + 6-Phospho-D-gluconate → NADH + CO2 + D-Ribulose5-phosphate in the cytoplasm. phosphogluconate dehydrogenase (NAD+-dependent, decarboxylating) (EC 1.1.1.343), encoded by COBRAProtein289 [BMD_0753] or COBRAProtein290 [BMD_3266] or COBRAProtein291 [BMD_5197].
- H+_e [extracellular] + Allantoin_e [extracellular] → H+ [cytoplasm] + Allantoin [cytoplasm]. allantoin transport in via proton symport, encoded by COBRAProtein890 [BMD_3361] or COBRAProtein889 [BMD_2216].
- L-Lactate [cytoplasm] + 2 H+_e [extracellular] + Sodium [cytoplasm] + (S)-Malate_e [extracellular] ⇌ 2 H+ [cytoplasm] + (S)-Malate [cytoplasm] + Sodium_e [extracellular] + L-Lactate_e [extracellular]. malate-H+/Na+-lactate antiporter, encoded by COBRAProtein907 [BMD_2004].
- FAD + (S)-Malate → Oxaloacetate + FADH2 in the cytoplasm. malate dehydrogenase (EC 1.1.5.4), encoded by COBRAProtein424 [BMD_2731].
- H2O [cytoplasm] + ATP [cytoplasm] + Sodium_e [extracellular] → H+ [cytoplasm] + ADP [cytoplasm] + Orthophosphate [cytoplasm] + Sodium [cytoplasm]. sodium ABC transport system, encoded by (COBRAProtein793 [BMD_1197] and COBRAProtein792 [BMD_1196]) or (COBRAProtein790 [BMD_0578] and COBRAProtein791 [BMD_0579]).
- Sodium_e [extracellular] + L-Alanine_e [extracellular] ⇌ L-Alanine [cytoplasm] + Sodium [cytoplasm]. Sodium-alanine symporter, encoded by COBRAProtein915 [BMD_0335] or COBRAProtein916 [BMD_0805] or COBRAProtein917 [BMD_3967].
- L-Alanine + H+ + Pimeloyl-CoA → CO2 + CoA + 8-Amino-7-oxononanoate in the cytoplasm. 8-amino-7-oxononanoate synthase (EC 2.3.1.47), encoded by COBRAProtein579 [BMD_3693].
- L-Proline_e [extracellular] + Sodium_e [extracellular] ⇌ L-Proline [cytoplasm] + Sodium [cytoplasm]. L-proline transport in via sodium symport, encoded by COBRAProtein951 [BMD_0210] or COBRAProtein952 [BMD_0303] or COBRAProtein953 [BMD_0392] or COBRAProtein954 [BMD_0806] or COBRAProtein955 [BMD_0835] or COBRAProtein858 [BMD_0908] or COBRAProtein956 [BMD_0941] or COBRAProtein957 [BMD_1057] or COBRAProtein958 [BMD_1077] or COBRAProtein959 [BMD_1207] or COBRAProtein960 [BMD_1892] or COBRAProtein961 [BMD_2272] or COBRAProtein962 [BMD_4353] or COBRAProtein963 [BMD_4751] or COBRAProtein964 [BMD_5011] or COBRAProtein965 [BMD_5092] or COBRAProtein966 [BMD_5244].
- FAD + L-Proline → H+ + FADH2 + (S)-1-Pyrroline-5-carboxylate in the cytoplasm. proline dehydrogenase (EC 1.5.0.0), encoded by COBRAProtein153 [BMD_5071] or COBRAProtein152 [BMD_4994] or COBRAProtein151 [BMD_3814].
- 2 H+ + NADPH + (S)-1-Pyrroline-5-carboxylate → NADP+ + L-Proline in the cytoplasm. pyrroline-5-carboxylate reductase (proC) (EC 1.5.1.2), encoded by COBRAProtein156 [BMD_4400] or COBRAProtein155 [BMD_2243] or COBRAProtein154 [BMD_1968].
- NADH + 2 H+ + (S)-1-Pyrroline-5-carboxylate → NAD+ + L-Proline in the cytoplasm. pyrroline-5-carboxylate reductase (proC) (EC 1.5.1.2), encoded by COBRAProtein156 [BMD_4400] or COBRAProtein155 [BMD_2243] or COBRAProtein154 [BMD_1968].
- 2 H2O + NADP+ + (S)-1-Pyrroline-5-carboxylate → H+ + L-Glutamate + NADPH in the cytoplasm. 1-pyrroline-5-carboxylate dehydrogenase (putA) (EC 1.2.1.88), encoded by COBRAProtein146 [BMD_3813] or COBRAProtein145 [BMD_0662].
- H+_e [extracellular] + Glycine_e [extracellular] ⇌ H+ [cytoplasm] + Glycine [cytoplasm]. glycine transport, encoded by COBRAProtein914 [BMD_0391].
- H2O + gly-asp-L ⇌ L-Aspartate + Glycine in the cytoplasm. aminopeptidase (EC 3.4.11.18), encoded by COBRAProtein218 [BMD_4809] or COBRAProtein215 [BMD_0156] or COBRAProtein216 [BMD_0304] or COBRAProtein217 [BMD_1590].
- Ammonia + L-Aspartate + ATP → H+ + AMP + Diphosphate + L-Asparagine in the cytoplasm. asparagine synthase (glutamine-hydrolysing, asnB) (EC 6.3.5.4), encoded by COBRAProtein6 [BMD_1109] or COBRAProtein5 [BMD_0656].
- H+_e [extracellular] + L-Asparagine [extracellular] ⇌ H+ [cytoplasm] + L-Asparagine [cytoplasm]. L-asparagine transport in via proton symport, encoded by COBRAProtein942 [BMD_2806] or COBRAProtein937 [BMD_1577] or COBRAProtein938 [BMD_2021] or COBRAProtein939 [BMD_2022] or COBRAProtein936 [BMD_1576] or COBRAProtein935 [BMD_1575] or COBRAProtein940 [BMD_2023] or COBRAProtein941 [BMD_2024].
- L-Aspartate + ATP → ADP + 4-Phospho-L-aspartate in the cytoplasm. aspartate kinase (lysC) (EC 2.7.2.4), encoded by COBRAProtein35 [BMD_4713] or COBRAProtein34 [BMD_4125] or COBRAProtein33 [BMD_2089].
- H+ + NADPH + 4-Phospho-L-aspartate → NADP+ + Orthophosphate + L-Aspartate4-semialdehyde in the cytoplasm. aspartate-semialdehyde dehydrogenase (EC 1.2.1.11), encoded by COBRAProtein36 [BMD_4126].
- H+ + NADPH + L-Aspartate4-semialdehyde → NADP+ + L-Homoserine in the cytoplasm. homoserine dehydrogenase (EC 1.1.1.3), encoded by COBRAProtein37 [BMD_4962]. PMID 28123, 6806243.
- ATP + L-Homoserine → H+ + ADP + O-Phospho-L-homoserine in the cytoplasm. homoserine kinase (EC 2.7.1.39), encoded by COBRAProtein39 [BMD_4960].
- H2O + O-Phospho-L-homoserine → Orthophosphate + L-Threonine in the cytoplasm. threonine synthase ( thrC) (EC 4.2.3.1), encoded by COBRAProtein41 [BMD_4961] or COBRAProtein40 [BMD_3406].
- L-Threonine → Ammonia + 2-Oxobutanoate in the cytoplasm. L-threonine ammonia-lyase (2-oxobutanoate-forming) (EC 4.3.1.19), encoded by COBRAProtein42 [BMD_4043]. PMID 241742, 15927046.
- H+_e [extracellular] + L-Threonine [extracellular] ⇌ H+ [cytoplasm] + L-Threonine [cytoplasm]. L-threonine transport in via proton symport, encoded by COBRAProtein967 [BMD_1530] or COBRAProtein968 [BMD_1550] or COBRAProtein969 [BMD_2531] or COBRAProtein970 [BMD_3169] or COBRAProtein971 [BMD_3255] or COBRAProtein972 [BMD_3365] or COBRAProtein922 [BMD_3520] or COBRAProtein973 [BMD_3966].
- H+ [cytoplasm] + L-Threonine [extracellular] ⇌ L-Threonine [cytoplasm] + H+_e [extracellular]. homoserine/threonine resistance transporter, encoded by COBRAProtein967 [BMD_1530] or COBRAProtein968 [BMD_1550] or COBRAProtein969 [BMD_2531] or COBRAProtein970 [BMD_3169] or COBRAProtein971 [BMD_3255] or COBRAProtein972 [BMD_3365] or COBRAProtein922 [BMD_3520] or COBRAProtein973 [BMD_3966].
- L-Lysine [cytoplasm] + H+_e [extracellular] ⇌ H+ [cytoplasm] + L-Lysine_e [extracellular]. L-Lysine Exporter, encoded by COBRAProtein921 [BMD_2148] or COBRAProtein922 [BMD_3520].
- H+_e [extracellular] + D-Serine_e [extracellular] ⇌ H+ [cytoplasm] + D-Serine [cytoplasm]. D-serine/D-alanine/glycine transporter, encoded by COBRAProtein914 [BMD_0391].
- D-Serine → Pyruvate + Ammonia in the cytoplasm. D-serine dehydratase (dsdA) (EC 4.3.1.18), encoded by COBRAProtein51 [BMD_2040]. Closed in the default model.
- H+_e [extracellular] + L-Cysteine [extracellular] ⇌ H+ [cytoplasm] + L-Cysteine [cytoplasm]. transport of cysteine, encoded by COBRAProtein942 [BMD_2806] or COBRAProtein937 [BMD_1577] or COBRAProtein938 [BMD_2021] or COBRAProtein939 [BMD_2022] or COBRAProtein936 [BMD_1576] or COBRAProtein935 [BMD_1575] or COBRAProtein940 [BMD_2023] or COBRAProtein941 [BMD_2024].
- L-Cysteine + [Enzyme]-cysteine → L-Alanine + [Enzyme]-S-sulfanylcysteine in the cytoplasm. cysteine desulfurase (EC 2.8.1.7), encoded by COBRAProtein1022 [BMD_2770] or COBRAProtein1023 [BMD_4605] or COBRAProtein1024 [BMD_4639] or COBRAProtein1025 [BMD_4790].
- L-Cysteine + O-Acetyl-L-homoserine → Acetate + L-Cystathionine in the cytoplasm. cystathionine gamma-synthase (EC 2.5.1.48), encoded by COBRAProtein70 [BMD_1396] or COBRAProtein71 [BMD_1878].
- H2O + L-Cystathionine → Pyruvate + Ammonia + L-Homocysteine in the cytoplasm. Deleted entry (EC 4.1.1.13), encoded by COBRAProtein64 [BMD_1397] or COBRAProtein65 [BMD_4937].
- L-Cysteine + O-Succinyl-L-homoserine → Succinate + L-Cystathionine in the cytoplasm. cystathionine gamma-synthase (EC 2.5.1.48), encoded by COBRAProtein70 [BMD_1396] or COBRAProtein71 [BMD_1878].
- H+_e [extracellular] + L-Leucine_e [extracellular] ⇌ H+ [cytoplasm] + L-Leucine [cytoplasm]. Branched chain amino acid:H+ symporter (leucine), encoded by COBRAProtein946 [BMD_2938] and COBRAProtein947 [BMD_2939] and COBRAProtein948 [BMD_2940] and COBRAProtein949 [BMD_2941] and COBRAProtein950 [BMD_2942].
- Ammonia + NADH + H+ + 4-Methyl-2-oxopentanoate ⇌ NAD+ + H2O + L-Leucine in the cytoplasm. leucine dehydrogenase (EC 1.4.1.9), encoded by COBRAProtein106 [BMD_4428].
- H2O + Gly-Leu ⇌ Glycine + L-Leucine in the cytoplasm. Gly-Leu aminopeptidase (EC 3.4.11.18), encoded by COBRAProtein219 [BMD_4947] or COBRAProtein218 [BMD_4809] or COBRAProtein215 [BMD_0156] or COBRAProtein216 [BMD_0304] or COBRAProtein217 [BMD_1590].
- H2O + Gly-Gln ⇌ L-Glutamine + Glycine in the cytoplasm. aminopeptidase (EC 3.4.11.18), encoded by COBRAProtein218 [BMD_4809] or COBRAProtein215 [BMD_0156] or COBRAProtein216 [BMD_0304] or COBRAProtein217 [BMD_1590].
- L-Glutamine + N-(5-Phospho-D-1-ribulosylformimino)-5-amino-1-(5-phospho-D-ribosyl)-4-imidazolecarboxamide → H+ + L-Glutamate + D-erythro-1-(Imidazol-4-yl)glycerol3-phosphate + 1-(5-Phosphoribosyl)-5-amino-4-imidazolecarboxamide in the cytoplasm. glutamine amidotransferase (hisH):cyclase (hisF) (EC 2.4.2.0, 4.1.3.0), encoded by COBRAProtein168 [BMD_5055] and COBRAProtein167 [BMD_5053].
- 1-(5-Phosphoribosyl)-5-amino-4-imidazolecarboxamide + 10-Formyltetrahydrofolate → Tetrahydrofolate + 1-(5-Phosphoribosyl)-5-formamido-4-imidazolecarboxamide in the cytoplasm. phosphoribosylaminoimidazolecarboxamide formyltransferase / IMP cyclohydrolase (EC 2.1.2.3), encoded by COBRAProtein669 [BMD_0281].
- D-erythro-1-(Imidazol-4-yl)glycerol3-phosphate → H2O + 3-(Imidazol-4-yl)-2-oxopropylphosphate in the cytoplasm. imidazoleglycerol-phosphate dehydratase (EC 4.2.1.19), encoded by COBRAProtein169 [BMD_5056].
- 4 H2O + 4 ATP + 4 L-Glutamine + Adenosylcobyrinatea,cdiamide → 4 H+ + 4 L-Glutamate + 4 ADP + 4 Orthophosphate + Adenosylcobyrinatehexaamide in the cytoplasm. adenosylcobyric acid synthase (EC 6.3.5.10), encoded by COBRAProtein636 [BMD_2964].
- ATP + Adenosylcobyrinatehexaamide + (R)-1-aminopropan-2-ol → H+ + ADP + Orthophosphate + Adenosylcobinamide in the cytoplasm. adenosylcobyric acid:(R)-1-aminopropan-2-ol ligase (ADP-forming) (EC 6.3.1.10), encoded by COBRAProtein637 [BMD_1951].
- GTP + Adenosylcobinamide → H+ + Adenosylcobinamidephosphate + GDP in the cytoplasm. adenosylcobinamide kinase (EC 2.7.1.156), encoded by COBRAProtein638 [BMD_1953].
- H+ + GTP + Adenosylcobinamidephosphate → Diphosphate + adenosine-GDP-cobinamide in the cytoplasm. adenosylcobinamide kinase (EC 2.7.7.62), encoded by COBRAProtein638 [BMD_1953]. PMID 12408752, 18588505.
- adenosine-GDP-cobinamide + alpha-Ribazole → H+ + Cobamidecoenzyme + GMP in the cytoplasm. adenosylcobalamin (5'-phosphate) synthase (EC 2.7.8.26), encoded by COBRAProtein642 [BMD_1954].
- Cobamidecoenzyme [cytoplasm] ⇌ Cobamidecoenzyme [extracellular]. adenosylcobalamin (5'-phosphate) synthase (EC 2.7.8.26), encoded by COBRAProtein642 [BMD_1954].
- ATP + Adenosylcobinamide → H+ + ADP + Adenosylcobinamidephosphate in the cytoplasm. adenosylcobinamide kinase (EC 2.7.1.156), encoded by COBRAProtein638 [BMD_1953].
- ATP + Adenosylcobyrinatehexaamide + D-1-Aminopropan-2-olO-phosphate → H+ + ADP + Orthophosphate + Adenosylcobinamidephosphate in the cytoplasm. adenosylcobyric acid:(R)-1-aminopropan-2-yl phosphate ligase (EC 6.3.1.10), encoded by COBRAProtein637 [BMD_1951].
- H2O + 2 ATP + L-Glutamine + HCO3- → 2 H+ + L-Glutamate + 2 ADP + Orthophosphate + Carbamoylphosphate in the cytoplasm. carbamoyl-phosphate synthase (carA:carB) (EC 6.3.5.5), encoded by (COBRAProtein30 [BMD_0683] and COBRAProtein29 [BMD_0682]) or (COBRAProtein32 [BMD_4241] and COBRAProtein31 [BMD_4240]).
- L-Aspartate + Carbamoylphosphate → H+ + Orthophosphate + N-Carbamoyl-L-aspartate in the cytoplasm. carbamoyl-phosphate:L-aspartate carbamoyltransferase (EC 2.1.3.2), encoded by COBRAProtein698 [BMD_4243].
- H2O + (S)-Dihydroorotate ⇌ H+ + N-Carbamoyl-L-aspartate in the cytoplasm. dihydroorotase (EC 3.5.2.3), encoded by COBRAProtein700 [BMD_4242] or COBRAProtein699 [BMD_1487].
- H2O + ATP + L-Glutamine + UTP → 2 H+ + L-Glutamate + ADP + Orthophosphate + CTP in the cytoplasm. CTP synthase (EC 6.3.4.2), encoded by COBRAProtein712 [BMD_5165].
- 1,2-diisoheptadecanoyl-sn-glycerol 3-phosphate + CTP ⇌ Diphosphate + CDP-1,2-diisoheptadecanoylglycerol in the cytoplasm. isoheptadecanoyl-phosphatidate cytidylyltransferase (EC 2.7.7.41), encoded by COBRAProtein494 [BMD_4147].
- L-Serine + CDP-1,2-diisoheptadecanoylglycerol → H+ + CMP + Diisoheptadecanoylphosphatidylserine in the cytoplasm. isoheptadecanoyl-CDPdiacylglycerol-serine O-phosphatidyltransferase (EC 2.7.8.8), encoded by COBRAProtein495 [BMD_2572] and COBRAProtein496 [BMD_4575].
- 2 H+ + Diisoheptadecanoylphosphatidylserine ⇌ CO2 + Diisoheptadecanoylphosphatidylethanolamine in the cytoplasm. isoheptadecanoyl-phosphatidylserine decarboxylase (EC 4.1.1.65), encoded by COBRAProtein497 [BMD_4574].
- sn-Glycerol3-phosphate + CDP-1,2-diisoheptadecanoylglycerol ⇌ CMP + Diisoheptadecanoylphosphatidylglycerophosphate in the cytoplasm. isoheptadecanoyl-CDPdiacylglycerol:sn-glycerol-3-phosphate 3-phosphatidyltransferase (EC 2.7.8.5), encoded by COBRAProtein502 [BMD_4108].
- H2O + Diisoheptadecanoylphosphatidylglycerophosphate → H+ + Orthophosphate + Diisoheptadecanoylphosphatidylglycerol in the cytoplasm. isoheptadecanoyl-Phosphatidylglycerophosphate phosphohydrolase (EC 3.1.3.27), encoded by COBRAProtein498 [BMD_0750] or COBRAProtein499 [BMD_4965].
- H+ + ATP + L-Lysine + Diisoheptadecanoylphosphatidylglycerol → AMP + Diphosphate + Isoheptadecanoyllysylphophatidylglycerol in the cytoplasm. isoheptadecanoyl-lysylphosphatidylglycerol synthesis, no gene assigned.
- 1,2-dianteisoheptadecanoyl-sn-glycerol 3-phosphate + CTP ⇌ Diphosphate + CDP-1,2-dianteisoheptadecanoylglycerol in the cytoplasm. anteisoheptadecanoyl-phosphatidate cytidylyltransferase (EC 2.7.7.41), encoded by COBRAProtein494 [BMD_4147].
- L-Serine + CDP-1,2-dianteisoheptadecanoylglycerol → H+ + CMP + Dianteisoheptadecanoylphosphatidylserine in the cytoplasm. anteisoheptadecanoyl-CDPdiacylglycerol-serine O-phosphatidyltransferase (EC 2.7.8.8), encoded by COBRAProtein495 [BMD_2572] and COBRAProtein496 [BMD_4575]. PMID 636287, 6413355.
- 2 H+ + Dianteisoheptadecanoylphosphatidylserine ⇌ CO2 + Dianteisoheptadecanoylphosphatidylethanolamine in the cytoplasm. anteisoheptadecanoyl-phosphatidylserine decarboxylase (EC 4.1.1.65), encoded by COBRAProtein497 [BMD_4574].
- sn-Glycerol3-phosphate + CDP-1,2-dianteisoheptadecanoylglycerol ⇌ CMP + Dianteisoheptadecanoylphosphatidylglycerophosphate in the cytoplasm. anteisoheptadecanoyl-CDPdiacylglycerol:sn-glycerol-3-phosphate 3-phosphatidyltransferase (EC 2.7.8.5), encoded by COBRAProtein502 [BMD_4108].
- H2O + Dianteisoheptadecanoylphosphatidylglycerophosphate → H+ + Orthophosphate + Dianteisoheptadecanoylphosphatidylglycerol in the cytoplasm. anteisoheptadecanoyl-Phosphatidylglycerophosphate phosphohydrolase (EC 3.1.3.27), encoded by COBRAProtein498 [BMD_0750] or COBRAProtein499 [BMD_4965].
- H+ + ATP + L-Lysine + Dianteisoheptadecanoylphosphatidylglycerol → AMP + Diphosphate + Anteisoheptadecanoyllysylphophatidylglycerol in the cytoplasm. anteisoheptadecanoyl-lysylphosphatidylglycerol synthesis, no gene assigned.